Model Exported from COBRA Toolbox (emilpaulitz/PCM): Water-water cycle
Organism: an organism or community that the file does not name
31 reactions and 48 genes.

- O2, oxygen + Reduced ferredoxin + 0.00908125 prot_G00104 + 0.0144818 prot_G00157 + 0.0102082 prot_G00213 + 0.00905254 prot_G00318 + 0.00779213 prot_G00339 + 0.0133628 prot_G00400 + 0.00900086 prot_G00477 + 0.0110078 prot_G00653 + 0.0137037 prot_G01186 + 0.0110085 prot_G01335 + 0.0597409 prot_P56766 + 0.0591982 prot_P56767 + 0.00296727 prot_P56768 + 0.00359532 prot_P56769 + 0.00648722 prot_P62090 → Oxidized ferredoxin + Superoxide in the chloroplast. Mehler reaction, oxygen reduction from PSI (EC 1.97.1.12), encoded by ATBay_0_1G12070 and ATBay_0_1G17280 and ATBay_0_1G37300 and ATBay_0_1G38210 and ATBay_0_1G47940 and ATBay_0_1G51150 and ATBay_0_2G20200 and ATBay_0_2G46090 and ATBay_0_4G19740 and ATBay_0_5G62570 and AtCg00340 and AtCg00350 and AtCg00510 and AtCg00630 and AtCg01060.
- Oxidized ferredoxin + Photon + Reduced plastocyanin + 0.00908125 prot_G00104 + 0.0144818 prot_G00157 + 0.0102082 prot_G00213 + 0.00905254 prot_G00318 + 0.00779213 prot_G00339 + 0.0133628 prot_G00400 + 0.00900086 prot_G00477 + 0.0110078 prot_G00653 + 0.0137037 prot_G01186 + 0.0110085 prot_G01335 + 0.0597409 prot_P56766 + 0.0591982 prot_P56767 + 0.00296727 prot_P56768 + 0.00359532 prot_P56769 + 0.00648722 prot_P62090 → Reduced ferredoxin + Oxidized plastocyanin in the chloroplast. photosystem I (EC 1.97.1.12), encoded by ATBay_0_1G12070 and ATBay_0_1G17280 and ATBay_0_1G37300 and ATBay_0_1G38210 and ATBay_0_1G47940 and ATBay_0_1G51150 and ATBay_0_2G20200 and ATBay_0_2G46090 and ATBay_0_4G19740 and ATBay_0_5G62570 and AtCg00340 and AtCg00350 and AtCg00510 and AtCg00630 and AtCg01060. KEGG R09542; MetaNetX MNXR112961.
- O2, oxygen + Reduced ferredoxin + 0.0144818 prot_G00157 + 0.0102082 prot_G00213 + 0.00905254 prot_G00318 + 0.00779213 prot_G00339 + 0.0133628 prot_G00400 + 0.00900086 prot_G00477 + 0.0110078 prot_G00653 + 0.00904034 prot_G00725 + 0.0137037 prot_G01186 + 0.0110085 prot_G01335 + 0.0597409 prot_P56766 + 0.0591982 prot_P56767 + 0.00296727 prot_P56768 + 0.00359532 prot_P56769 + 0.00648722 prot_P62090 → Oxidized ferredoxin + Superoxide in the chloroplast. Mehler reaction, oxygen reduction from PSI (EC 1.97.1.12), encoded by ATBay_0_1G12070 and ATBay_0_1G17280 and ATBay_0_1G37300 and ATBay_0_1G38210 and ATBay_0_1G51150 and ATBay_0_2G20200 and ATBay_0_2G46090 and ATBay_0_3G25360 and ATBay_0_4G19740 and ATBay_0_5G62570 and AtCg00340 and AtCg00350 and AtCg00510 and AtCg00630 and AtCg01060.
- Oxidized ferredoxin + Photon + Reduced plastocyanin + 0.0144818 prot_G00157 + 0.0102082 prot_G00213 + 0.00905254 prot_G00318 + 0.00779213 prot_G00339 + 0.0133628 prot_G00400 + 0.00900086 prot_G00477 + 0.0110078 prot_G00653 + 0.00904034 prot_G00725 + 0.0137037 prot_G01186 + 0.0110085 prot_G01335 + 0.0597409 prot_P56766 + 0.0591982 prot_P56767 + 0.00296727 prot_P56768 + 0.00359532 prot_P56769 + 0.00648722 prot_P62090 → Reduced ferredoxin + Oxidized plastocyanin in the chloroplast. photosystem I (EC 1.97.1.12), encoded by ATBay_0_1G12070 and ATBay_0_1G17280 and ATBay_0_1G37300 and ATBay_0_1G38210 and ATBay_0_1G51150 and ATBay_0_2G20200 and ATBay_0_2G46090 and ATBay_0_3G25360 and ATBay_0_4G19740 and ATBay_0_5G62570 and AtCg00340 and AtCg00350 and AtCg00510 and AtCg00630 and AtCg01060. KEGG R09542; MetaNetX MNXR112961.
- O2, oxygen + Reduced ferredoxin + 0.00908125 prot_G00104 + 0.0144818 prot_G00157 + 0.0102082 prot_G00213 + 0.00905254 prot_G00318 + 0.00779213 prot_G00339 + 0.0133628 prot_G00400 + 0.0110078 prot_G00653 + 0.00888745 prot_G01013 + 0.0137037 prot_G01186 + 0.0110085 prot_G01335 + 0.0597409 prot_P56766 + 0.0591982 prot_P56767 + 0.00296727 prot_P56768 + 0.00359532 prot_P56769 + 0.00648722 prot_P62090 → Oxidized ferredoxin + Superoxide in the chloroplast. Mehler reaction, oxygen reduction from PSI (EC 1.97.1.12), encoded by ATBay_0_1G12070 and ATBay_0_1G17280 and ATBay_0_1G37300 and ATBay_0_1G38210 and ATBay_0_1G47940 and ATBay_0_1G51150 and ATBay_0_2G46090 and ATBay_0_4G19740 and ATBay_0_4G35870 and ATBay_0_5G62570 and AtCg00340 and AtCg00350 and AtCg00510 and AtCg00630 and AtCg01060.
- Oxidized ferredoxin + Photon + Reduced plastocyanin + 0.00908125 prot_G00104 + 0.0144818 prot_G00157 + 0.0102082 prot_G00213 + 0.00905254 prot_G00318 + 0.00779213 prot_G00339 + 0.0133628 prot_G00400 + 0.0110078 prot_G00653 + 0.00888745 prot_G01013 + 0.0137037 prot_G01186 + 0.0110085 prot_G01335 + 0.0597409 prot_P56766 + 0.0591982 prot_P56767 + 0.00296727 prot_P56768 + 0.00359532 prot_P56769 + 0.00648722 prot_P62090 → Reduced ferredoxin + Oxidized plastocyanin in the chloroplast. photosystem I (EC 1.97.1.12), encoded by ATBay_0_1G12070 and ATBay_0_1G17280 and ATBay_0_1G37300 and ATBay_0_1G38210 and ATBay_0_1G47940 and ATBay_0_1G51150 and ATBay_0_2G46090 and ATBay_0_4G19740 and ATBay_0_4G35870 and ATBay_0_5G62570 and AtCg00340 and AtCg00350 and AtCg00510 and AtCg00630 and AtCg01060. KEGG R09542; MetaNetX MNXR112961.
- O2, oxygen + Reduced ferredoxin + 0.00908125 prot_G00104 + 0.0144818 prot_G00157 + 0.0102082 prot_G00213 + 0.00905254 prot_G00318 + 0.00779213 prot_G00339 + 0.00900086 prot_G00477 + 0.0110078 prot_G00653 + 0.01352 prot_G01109 + 0.0137037 prot_G01186 + 0.0110085 prot_G01335 + 0.0597409 prot_P56766 + 0.0591982 prot_P56767 + 0.00296727 prot_P56768 + 0.00359532 prot_P56769 + 0.00648722 prot_P62090 → Oxidized ferredoxin + Superoxide in the chloroplast. Mehler reaction, oxygen reduction from PSI (EC 1.97.1.12), encoded by ATBay_0_1G17280 and ATBay_0_1G37300 and ATBay_0_1G38210 and ATBay_0_1G47940 and ATBay_0_1G51150 and ATBay_0_2G20200 and ATBay_0_2G46090 and ATBay_0_4G13040 and ATBay_0_4G19740 and ATBay_0_5G62570 and AtCg00340 and AtCg00350 and AtCg00510 and AtCg00630 and AtCg01060.
- Oxidized ferredoxin + Photon + Reduced plastocyanin + 0.00908125 prot_G00104 + 0.0144818 prot_G00157 + 0.0102082 prot_G00213 + 0.00905254 prot_G00318 + 0.00779213 prot_G00339 + 0.00900086 prot_G00477 + 0.0110078 prot_G00653 + 0.01352 prot_G01109 + 0.0137037 prot_G01186 + 0.0110085 prot_G01335 + 0.0597409 prot_P56766 + 0.0591982 prot_P56767 + 0.00296727 prot_P56768 + 0.00359532 prot_P56769 + 0.00648722 prot_P62090 → Reduced ferredoxin + Oxidized plastocyanin in the chloroplast. photosystem I (EC 1.97.1.12), encoded by ATBay_0_1G17280 and ATBay_0_1G37300 and ATBay_0_1G38210 and ATBay_0_1G47940 and ATBay_0_1G51150 and ATBay_0_2G20200 and ATBay_0_2G46090 and ATBay_0_4G13040 and ATBay_0_4G19740 and ATBay_0_5G62570 and AtCg00340 and AtCg00350 and AtCg00510 and AtCg00630 and AtCg01060. KEGG R09542; MetaNetX MNXR112961.
- O2, oxygen + Reduced ferredoxin + 0.0144818 prot_G00157 + 0.0102082 prot_G00213 + 0.00905254 prot_G00318 + 0.00779213 prot_G00339 + 0.0133628 prot_G00400 + 0.0110078 prot_G00653 + 0.00904034 prot_G00725 + 0.00888745 prot_G01013 + 0.0137037 prot_G01186 + 0.0110085 prot_G01335 + 0.0597409 prot_P56766 + 0.0591982 prot_P56767 + 0.00296727 prot_P56768 + 0.00359532 prot_P56769 + 0.00648722 prot_P62090 → Oxidized ferredoxin + Superoxide in the chloroplast. Mehler reaction, oxygen reduction from PSI (EC 1.97.1.12), encoded by ATBay_0_1G12070 and ATBay_0_1G17280 and ATBay_0_1G37300 and ATBay_0_1G38210 and ATBay_0_1G51150 and ATBay_0_2G46090 and ATBay_0_3G25360 and ATBay_0_4G19740 and ATBay_0_4G35870 and ATBay_0_5G62570 and AtCg00340 and AtCg00350 and AtCg00510 and AtCg00630 and AtCg01060.
- Oxidized ferredoxin + Photon + Reduced plastocyanin + 0.0144818 prot_G00157 + 0.0102082 prot_G00213 + 0.00905254 prot_G00318 + 0.00779213 prot_G00339 + 0.0133628 prot_G00400 + 0.0110078 prot_G00653 + 0.00904034 prot_G00725 + 0.00888745 prot_G01013 + 0.0137037 prot_G01186 + 0.0110085 prot_G01335 + 0.0597409 prot_P56766 + 0.0591982 prot_P56767 + 0.00296727 prot_P56768 + 0.00359532 prot_P56769 + 0.00648722 prot_P62090 → Reduced ferredoxin + Oxidized plastocyanin in the chloroplast. photosystem I (EC 1.97.1.12), encoded by ATBay_0_1G12070 and ATBay_0_1G17280 and ATBay_0_1G37300 and ATBay_0_1G38210 and ATBay_0_1G51150 and ATBay_0_2G46090 and ATBay_0_3G25360 and ATBay_0_4G19740 and ATBay_0_4G35870 and ATBay_0_5G62570 and AtCg00340 and AtCg00350 and AtCg00510 and AtCg00630 and AtCg01060. KEGG R09542; MetaNetX MNXR112961.
- O2, oxygen + Reduced ferredoxin + 0.0144818 prot_G00157 + 0.0102082 prot_G00213 + 0.00905254 prot_G00318 + 0.00779213 prot_G00339 + 0.00900086 prot_G00477 + 0.0110078 prot_G00653 + 0.00904034 prot_G00725 + 0.01352 prot_G01109 + 0.0137037 prot_G01186 + 0.0110085 prot_G01335 + 0.0597409 prot_P56766 + 0.0591982 prot_P56767 + 0.00296727 prot_P56768 + 0.00359532 prot_P56769 + 0.00648722 prot_P62090 → Oxidized ferredoxin + Superoxide in the chloroplast. Mehler reaction, oxygen reduction from PSI (EC 1.97.1.12), encoded by ATBay_0_1G17280 and ATBay_0_1G37300 and ATBay_0_1G38210 and ATBay_0_1G51150 and ATBay_0_2G20200 and ATBay_0_2G46090 and ATBay_0_3G25360 and ATBay_0_4G13040 and ATBay_0_4G19740 and ATBay_0_5G62570 and AtCg00340 and AtCg00350 and AtCg00510 and AtCg00630 and AtCg01060.
- Oxidized ferredoxin + Photon + Reduced plastocyanin + 0.0144818 prot_G00157 + 0.0102082 prot_G00213 + 0.00905254 prot_G00318 + 0.00779213 prot_G00339 + 0.00900086 prot_G00477 + 0.0110078 prot_G00653 + 0.00904034 prot_G00725 + 0.01352 prot_G01109 + 0.0137037 prot_G01186 + 0.0110085 prot_G01335 + 0.0597409 prot_P56766 + 0.0591982 prot_P56767 + 0.00296727 prot_P56768 + 0.00359532 prot_P56769 + 0.00648722 prot_P62090 → Reduced ferredoxin + Oxidized plastocyanin in the chloroplast. photosystem I (EC 1.97.1.12), encoded by ATBay_0_1G17280 and ATBay_0_1G37300 and ATBay_0_1G38210 and ATBay_0_1G51150 and ATBay_0_2G20200 and ATBay_0_2G46090 and ATBay_0_3G25360 and ATBay_0_4G13040 and ATBay_0_4G19740 and ATBay_0_5G62570 and AtCg00340 and AtCg00350 and AtCg00510 and AtCg00630 and AtCg01060. KEGG R09542; MetaNetX MNXR112961.
- O2, oxygen + Reduced ferredoxin + 0.00908125 prot_G00104 + 0.0144818 prot_G00157 + 0.0102082 prot_G00213 + 0.00905254 prot_G00318 + 0.00779213 prot_G00339 + 0.0110078 prot_G00653 + 0.00888745 prot_G01013 + 0.01352 prot_G01109 + 0.0137037 prot_G01186 + 0.0110085 prot_G01335 + 0.0597409 prot_P56766 + 0.0591982 prot_P56767 + 0.00296727 prot_P56768 + 0.00359532 prot_P56769 + 0.00648722 prot_P62090 → Oxidized ferredoxin + Superoxide in the chloroplast. Mehler reaction, oxygen reduction from PSI (EC 1.97.1.12), encoded by ATBay_0_1G17280 and ATBay_0_1G37300 and ATBay_0_1G38210 and ATBay_0_1G47940 and ATBay_0_1G51150 and ATBay_0_2G46090 and ATBay_0_4G13040 and ATBay_0_4G19740 and ATBay_0_4G35870 and ATBay_0_5G62570 and AtCg00340 and AtCg00350 and AtCg00510 and AtCg00630 and AtCg01060.
- Oxidized ferredoxin + Photon + Reduced plastocyanin + 0.00908125 prot_G00104 + 0.0144818 prot_G00157 + 0.0102082 prot_G00213 + 0.00905254 prot_G00318 + 0.00779213 prot_G00339 + 0.0110078 prot_G00653 + 0.00888745 prot_G01013 + 0.01352 prot_G01109 + 0.0137037 prot_G01186 + 0.0110085 prot_G01335 + 0.0597409 prot_P56766 + 0.0591982 prot_P56767 + 0.00296727 prot_P56768 + 0.00359532 prot_P56769 + 0.00648722 prot_P62090 → Reduced ferredoxin + Oxidized plastocyanin in the chloroplast. photosystem I (EC 1.97.1.12), encoded by ATBay_0_1G17280 and ATBay_0_1G37300 and ATBay_0_1G38210 and ATBay_0_1G47940 and ATBay_0_1G51150 and ATBay_0_2G46090 and ATBay_0_4G13040 and ATBay_0_4G19740 and ATBay_0_4G35870 and ATBay_0_5G62570 and AtCg00340 and AtCg00350 and AtCg00510 and AtCg00630 and AtCg01060. KEGG R09542; MetaNetX MNXR112961.
- O2, oxygen + Reduced ferredoxin + 0.0144818 prot_G00157 + 0.0102082 prot_G00213 + 0.00905254 prot_G00318 + 0.00779213 prot_G00339 + 0.0110078 prot_G00653 + 0.00904034 prot_G00725 + 0.00888745 prot_G01013 + 0.01352 prot_G01109 + 0.0137037 prot_G01186 + 0.0110085 prot_G01335 + 0.0597409 prot_P56766 + 0.0591982 prot_P56767 + 0.00296727 prot_P56768 + 0.00359532 prot_P56769 + 0.00648722 prot_P62090 → Oxidized ferredoxin + Superoxide in the chloroplast. Mehler reaction, oxygen reduction from PSI (EC 1.97.1.12), encoded by ATBay_0_1G17280 and ATBay_0_1G37300 and ATBay_0_1G38210 and ATBay_0_1G51150 and ATBay_0_2G46090 and ATBay_0_3G25360 and ATBay_0_4G13040 and ATBay_0_4G19740 and ATBay_0_4G35870 and ATBay_0_5G62570 and AtCg00340 and AtCg00350 and AtCg00510 and AtCg00630 and AtCg01060.
- Oxidized ferredoxin + Photon + Reduced plastocyanin + 0.0144818 prot_G00157 + 0.0102082 prot_G00213 + 0.00905254 prot_G00318 + 0.00779213 prot_G00339 + 0.0110078 prot_G00653 + 0.00904034 prot_G00725 + 0.00888745 prot_G01013 + 0.01352 prot_G01109 + 0.0137037 prot_G01186 + 0.0110085 prot_G01335 + 0.0597409 prot_P56766 + 0.0591982 prot_P56767 + 0.00296727 prot_P56768 + 0.00359532 prot_P56769 + 0.00648722 prot_P62090 → Reduced ferredoxin + Oxidized plastocyanin in the chloroplast. photosystem I (EC 1.97.1.12), encoded by ATBay_0_1G17280 and ATBay_0_1G37300 and ATBay_0_1G38210 and ATBay_0_1G51150 and ATBay_0_2G46090 and ATBay_0_3G25360 and ATBay_0_4G13040 and ATBay_0_4G19740 and ATBay_0_4G35870 and ATBay_0_5G62570 and AtCg00340 and AtCg00350 and AtCg00510 and AtCg00630 and AtCg01060. KEGG R09542; MetaNetX MNXR112961.
- 2 H+, proton + 2 Superoxide + 5.09417e-05 prot_G00518 → O2, oxygen + Hydrogen peroxide in the chloroplast. superoxide:superoxide oxidoreductase (EC 1.15.1.1), encoded by ATBay_0_2G27640. Rhea 20696, 20697; KEGG R00275; MetaNetX MNXR191196.
- O2, oxygen + Hydrogen peroxide + 5.09417e-05 prot_G00518 → 2 H+, proton + 2 Superoxide in the chloroplast. superoxide:superoxide oxidoreductase (reversible) (EC 1.15.1.1), encoded by ATBay_0_2G27640. Rhea 20696, 20697; KEGG R00275; MetaNetX MNXR191196.
- 2 H2O, water [chloroplast] + 4 H+, proton [chloroplast] + 4 Photon [chloroplast] + 2 Plastoquinone-9 [chloroplast] + 0.00585607 prot_G00019 [chloroplast] + 0.0043989 prot_G00048 [chloroplast] + 0.00851752 prot_G00196 [chloroplast] + 0.00847227 prot_G00377 [chloroplast] + 0.00354605 prot_G00426 [chloroplast] + 0.00411388 prot_G00502 [chloroplast] + 0.0105918 prot_G00742 [chloroplast] + 0.00334461 prot_G00790 [chloroplast] + 0.00747528 prot_G01159 [chloroplast] + 0.0144323 prot_P56761 [chloroplast] + 0.0204497 prot_P56777 [chloroplast] + 0.0189283 prot_P56778 [chloroplast] + 0.00342562 prot_P56779 [chloroplast] + 0.00281071 prot_P56780 [chloroplast] + 0.00150243 prot_P56781 [chloroplast] + 0.0025454 prot_P56782 [chloroplast] + 0.00239724 prot_P56790 [chloroplast] + 0.00163125 prot_P60129 [chloroplast] + 0.00139477 prot_P61839 [chloroplast] + 0.00161446 prot_P62095 [chloroplast] + 0.00152104 prot_P62100 [chloroplast] + 0.00138054 prot_P62109 [chloroplast] + 0.00172321 prot_P62113 [chloroplast] + 0.0142094 prot_P83755 [chloroplast] → O2, oxygen [chloroplast] + 4 H+, proton [thylakoidLumen] + 2 Plastoquinol-9 [chloroplast]. photosystem II (EC 1.10.3.9), encoded by ATBay_0_1G15640 and ATBay_0_1G42830 and ATBay_0_1G60680 and ATBay_0_1G71390 and ATBay_0_2G13860 and ATBay_0_2G29910 and ATBay_0_3G30380 and ATBay_0_3G46710 and ATBay_0_4G14190 and AtCg00020 and AtCg00070 and AtCg00080 and AtCg00220 and AtCg00270 and AtCg00280 and AtCg00300 and AtCg00550 and AtCg00560 and AtCg00570 and AtCg00580 and AtCg00680 and AtCg00690 and AtCg00700 and AtCg00710. KEGG R09503; MetaNetX MNXR112923.
- 2 H2O, water [chloroplast] + 4 H+, proton [chloroplast] + 4 Photon [chloroplast] + 2 Plastoquinone-9 [chloroplast] + 0.00585607 prot_G00019 [chloroplast] + 0.0043989 prot_G00048 [chloroplast] + 0.00851752 prot_G00196 [chloroplast] + 0.00847227 prot_G00377 [chloroplast] + 0.00354605 prot_G00426 [chloroplast] + 0.00411388 prot_G00502 [chloroplast] + 0.0105918 prot_G00742 [chloroplast] + 0.00334461 prot_G00790 [chloroplast] + 0.00722895 prot_G01145 [chloroplast] + 0.0144323 prot_P56761 [chloroplast] + 0.0204497 prot_P56777 [chloroplast] + 0.0189283 prot_P56778 [chloroplast] + 0.00342562 prot_P56779 [chloroplast] + 0.00281071 prot_P56780 [chloroplast] + 0.00150243 prot_P56781 [chloroplast] + 0.0025454 prot_P56782 [chloroplast] + 0.00239724 prot_P56790 [chloroplast] + 0.00163125 prot_P60129 [chloroplast] + 0.00139477 prot_P61839 [chloroplast] + 0.00161446 prot_P62095 [chloroplast] + 0.00152104 prot_P62100 [chloroplast] + 0.00138054 prot_P62109 [chloroplast] + 0.00172321 prot_P62113 [chloroplast] + 0.0142094 prot_P83755 [chloroplast] → O2, oxygen [chloroplast] + 4 H+, proton [thylakoidLumen] + 2 Plastoquinol-9 [chloroplast]. photosystem II (EC 1.10.3.9), encoded by ATBay_0_1G15640 and ATBay_0_1G42830 and ATBay_0_1G60680 and ATBay_0_1G71390 and ATBay_0_2G13860 and ATBay_0_2G29910 and ATBay_0_3G30380 and ATBay_0_3G46710 and ATBay_0_4G28210 and AtCg00020 and AtCg00070 and AtCg00080 and AtCg00220 and AtCg00270 and AtCg00280 and AtCg00300 and AtCg00550 and AtCg00560 and AtCg00570 and AtCg00580 and AtCg00680 and AtCg00690 and AtCg00700 and AtCg00710. KEGG R09503; MetaNetX MNXR112923.
- 2 H2O, water [chloroplast] + 4 H+, proton [chloroplast] + 4 Photon [chloroplast] + 2 Plastoquinone-9 [chloroplast] + 0.00585607 prot_G00019 [chloroplast] + 0.0043989 prot_G00048 [chloroplast] + 0.00851752 prot_G00196 [chloroplast] + 0.00847227 prot_G00377 [chloroplast] + 0.00354605 prot_G00426 [chloroplast] + 0.00411388 prot_G00502 [chloroplast] + 0.00334461 prot_G00790 [chloroplast] + 0.00747528 prot_G01159 [chloroplast] + 0.0106338 prot_G01282 [chloroplast] + 0.0144323 prot_P56761 [chloroplast] + 0.0204497 prot_P56777 [chloroplast] + 0.0189283 prot_P56778 [chloroplast] + 0.00342562 prot_P56779 [chloroplast] + 0.00281071 prot_P56780 [chloroplast] + 0.00150243 prot_P56781 [chloroplast] + 0.0025454 prot_P56782 [chloroplast] + 0.00239724 prot_P56790 [chloroplast] + 0.00163125 prot_P60129 [chloroplast] + 0.00139477 prot_P61839 [chloroplast] + 0.00161446 prot_P62095 [chloroplast] + 0.00152104 prot_P62100 [chloroplast] + 0.00138054 prot_P62109 [chloroplast] + 0.00172321 prot_P62113 [chloroplast] + 0.0142094 prot_P83755 [chloroplast] → O2, oxygen [chloroplast] + 4 H+, proton [thylakoidLumen] + 2 Plastoquinol-9 [chloroplast]. photosystem II (EC 1.10.3.9), encoded by ATBay_0_1G15640 and ATBay_0_1G42830 and ATBay_0_1G60680 and ATBay_0_1G71390 and ATBay_0_2G13860 and ATBay_0_2G29910 and ATBay_0_3G30380 and ATBay_0_4G14190 and ATBay_0_5G65160 and AtCg00020 and AtCg00070 and AtCg00080 and AtCg00220 and AtCg00270 and AtCg00280 and AtCg00300 and AtCg00550 and AtCg00560 and AtCg00570 and AtCg00580 and AtCg00680 and AtCg00690 and AtCg00700 and AtCg00710. KEGG R09503; MetaNetX MNXR112923.
- 2 H2O, water [chloroplast] + 4 H+, proton [chloroplast] + 4 Photon [chloroplast] + 2 Plastoquinone-9 [chloroplast] + 0.00585607 prot_G00019 [chloroplast] + 0.0043989 prot_G00048 [chloroplast] + 0.00851752 prot_G00196 [chloroplast] + 0.00847227 prot_G00377 [chloroplast] + 0.00354605 prot_G00426 [chloroplast] + 0.00411388 prot_G00502 [chloroplast] + 0.00334461 prot_G00790 [chloroplast] + 0.00722895 prot_G01145 [chloroplast] + 0.0106338 prot_G01282 [chloroplast] + 0.0144323 prot_P56761 [chloroplast] + 0.0204497 prot_P56777 [chloroplast] + 0.0189283 prot_P56778 [chloroplast] + 0.00342562 prot_P56779 [chloroplast] + 0.00281071 prot_P56780 [chloroplast] + 0.00150243 prot_P56781 [chloroplast] + 0.0025454 prot_P56782 [chloroplast] + 0.00239724 prot_P56790 [chloroplast] + 0.00163125 prot_P60129 [chloroplast] + 0.00139477 prot_P61839 [chloroplast] + 0.00161446 prot_P62095 [chloroplast] + 0.00152104 prot_P62100 [chloroplast] + 0.00138054 prot_P62109 [chloroplast] + 0.00172321 prot_P62113 [chloroplast] + 0.0142094 prot_P83755 [chloroplast] → O2, oxygen [chloroplast] + 4 H+, proton [thylakoidLumen] + 2 Plastoquinol-9 [chloroplast]. photosystem II (EC 1.10.3.9), encoded by ATBay_0_1G15640 and ATBay_0_1G42830 and ATBay_0_1G60680 and ATBay_0_1G71390 and ATBay_0_2G13860 and ATBay_0_2G29910 and ATBay_0_3G30380 and ATBay_0_4G28210 and ATBay_0_5G65160 and AtCg00020 and AtCg00070 and AtCg00080 and AtCg00220 and AtCg00270 and AtCg00280 and AtCg00300 and AtCg00550 and AtCg00560 and AtCg00570 and AtCg00580 and AtCg00680 and AtCg00690 and AtCg00700 and AtCg00710. KEGG R09503; MetaNetX MNXR112923.
- NADH + H+, proton + 2 Monodehydroascorbate + 0.0607125 prot_G00289 → 2 Ascorbate + NAD+ in the chloroplast. NADH:monodehydroascorbate oxidoreductase (EC 1.6.5.4), encoded by ATBay_0_1G57080. Rhea 14581, 14582; KEGG R00095; MetaNetX MNXR191863.
- Hydrogen peroxide + Ascorbate + 0.0153213 prot_G00231 → 2 H2O, water + Dehydroascorbate in the chloroplast. L-ascorbate:hydrogen-peroxide oxidoreductase (EC 1.11.1.11), encoded by ATBay_0_1G69890. KEGG R00644; MetaNetX MNXR191907.
- Ascorbate + Dehydroascorbate + 0.0153213 prot_G00231 → 2 Monodehydroascorbate in the chloroplast. (reversible) (EC 1.11.1.11), encoded by ATBay_0_1G69890. KEGG R03186; MetaNetX MNXR191896.
- 2 Monodehydroascorbate + 0.4024 prot_G00231 → Ascorbate + Dehydroascorbate in the chloroplast. rxn02280 (EC 1.11.1.11), encoded by ATBay_0_1G69890. KEGG R03186; MetaNetX MNXR191896.
- Hydrogen peroxide + Ascorbate + 0.0141479 prot_G00977 → 2 H2O, water + Dehydroascorbate in the chloroplast. L-ascorbate:hydrogen-peroxide oxidoreductase (EC 1.11.1.11), encoded by ATBay_0_4G16090. KEGG R00644; MetaNetX MNXR191907.
- Ascorbate + Dehydroascorbate + 0.0141479 prot_G00977 → 2 Monodehydroascorbate in the chloroplast. (reversible) (EC 1.11.1.11), encoded by ATBay_0_4G16090. KEGG R03186; MetaNetX MNXR191896.
- 2 Monodehydroascorbate + 0.371583 prot_G00977 → Ascorbate + Dehydroascorbate in the chloroplast. rxn02280 (EC 1.11.1.11), encoded by ATBay_0_4G16090. KEGG R03186; MetaNetX MNXR191896.
- Hydrogen peroxide + 2 Ascorbate + 0.0153213 prot_G00231 → 2 H2O, water + 2 Monodehydroascorbate in the chloroplast. L-ascorbate peroxidase (EC 1.11.1.11), encoded by ATBay_0_1G69890. Rhea 30263, 30264; KEGG R09540; MetaNetX MNXR191867.
- Hydrogen peroxide + 2 Ascorbate + 0.0141479 prot_G00977 → 2 H2O, water + 2 Monodehydroascorbate in the chloroplast. L-ascorbate peroxidase (EC 1.11.1.11), encoded by ATBay_0_4G16090. Rhea 30263, 30264; KEGG R09540; MetaNetX MNXR191867.